D-Glutamine and D-glutamate metabolism in Parabacteroides distasonis ATCC 8503
Subsystem of KBase model GCF_000012845.1, a genome-scale metabolic model of Parabacteroides distasonis ATCC 8503. It holds 3 reactions and 3 genes.
The model file names no subsystems; reactions are grouped by the subsystem or pathway that their identifiers have in BiGG, VMH, KEGG or MetaCyc, so a group may be only a fragment of its pathway.

reaction | equation | compartment | EC | gene rule | PMID
UDP-N-acetylmuramate:L-alanine ligase (ADP-forming) | ATP + L-Alanine + UDP-MurNAc => ADP + Phosphate + H+ + UDP-N-acetylmuramoyl-L-alanine | cytosol | 6.3.2.8 | BDI_RS12435 | -
UDP-N-acetylmuramoyl-L-alanine:D-glutamate ligase(ADP-forming) | ATP + D-Glutamate + UDP-N-acetylmuramoyl-L-alanine => ADP + Phosphate + H+ + UDP-N-acetylmuramoyl-L-alanyl-D-glutamate | cytosol | 6.3.2.9 | BDI_RS12450 | -
glutamate racemase | L-Glutamate <=> D-Glutamate | cytosol | 5.1.1.3 | BDI_RS18510 | -

Genes: BDI_RS12435, BDI_RS12450, BDI_RS18510